# De Novo Triacylglycerol Biosynthesis TG(21:0/8:0/i-18:0) (SMP0105894, PW106935)

Organism: Rattus norvegicus
Category: Metabolic

## Summary
A triglyceride (TG, triacylglycerol, TAG, or triacylglyceride) is an ester derived from glycerol and three fatty acids. Triglycerides are the main constituents of body fat in humans and other animals, as well as vegetable fat. They are also present in the blood to enable the bidirectional transference of adipose fat and blood glucose from the liver, and are a major component of human skin oils (Wikipedia). De novo biosynthesis of triglycerides is also known as the phosphatidic acid pathway, and it is mainly associated with the liver and adipose tissue. All membrane-localized enzymes are coloured dark green in the image. First, dihydroxyacetone phosphate (or glycerone phosphate) from glycolysis is used by the cytosolic enzyme glycerol-3-phosphate dehydrogenase [NAD(+)] to synthesize sn-glycerol 3-phosphate. Second, the mitochondrial outer membrane enzyme glycerol-3-phosphate acyltransferase esterifies an acyl-group to the sn-1 position of sn-glycerol 3-phosphate to form 1-acyl-sn-glycerol 3-phosphate (lysophosphatidic acid or LPA). The next three steps are localized to the endoplasmic reticulum membrane. The enzyme 1-acyl-sn-glycerol-3-phosphate acyltransferase converts LPA into phosphatidic acid (1,2-diacyl-sn-glycerol 3-phosphate) by esterifying an acyl-group to the sn-2 position of the glycerol backbone. Next, magnesium-dependent phosphatidate phosphatase catalyzes the conversion of phosphatidic acid into diacylglycerol. Last, the enzyme diacylglycerol O-acyltransferase synthesizes triacylglycerol from diacylglycerol and a fatty acyl-CoA.

## Steps
1. NADH + Dihydroxyacetone phosphate + Hydrogen Ion => NAD + Glycerol 3-phosphate; catalyst: Glycerol-3-phosphate dehydrogenase [NAD(+)], cytoplasmic (Gpd1l)
2. Heneicosanoyl-CoA + Glycerol 3-phosphate => Coenzyme A + LPA(21:0/0:0); catalyst: Glycerol-3-phosphate acyltransferase 2, mitochondrial (Gpat2)
3. Transport: LPA(21:0/0:0) [Mitochondrial Outer Membrane] => LPA(21:0/0:0) [Endoplasmic Reticulum Membrane]
4. LPA(21:0/0:0) + Octanoyl-CoA => Coenzyme A + PA(21:0/8:0); catalyst: 1-acylglycerol-3-phosphate O-acyltransferase 1
5. Water + PA(21:0/8:0) => DG(21:0/8:0/0:0) + Phosphate; catalyst: Lipin 2
6. DG(21:0/8:0/0:0) + Isooctadecanoyl-CoA => Coenzyme A + TG(21:0/8:0/i-18:0); catalyst: Diacylglycerol O-acyltransferase (Dgat1)

## Linked pathways
Glycolysis via Dihydroxyacetone phosphate

## Proteins
Glycerol-3-phosphate dehydrogenase [NAD(+)] (Gpd1l, D3ZAP9); Glycerol-3-phosphate acyltransferase 2, mitochondrial (Gpat2, D3ZI76); 1-acylglycerol-3-phosphate O-acyltransferase 1; Lipin 2; Diacylglycerol O-acyltransferase 1 (Dgat1, Q9ERM3)

## Metabolites
Coenzyme A; DG(21:0/8:0/0:0); Dihydroxyacetone phosphate; Glycerol 3-phosphate; Heneicosanoyl-CoA; Hydrogen Ion; Isooctadecanoyl-CoA; LPA(21:0/0:0); NAD; NADH; Octanoyl-CoA; PA(21:0/8:0); Phosphate; TG(21:0/8:0/i-18:0); Water